Terpenoid backbone biosynthesis - Borreliella afzelii K78
KEGG pathway bafe00900
Organism: Borreliella afzelii K78 (Prokaryotes > Bacteria > Spirochaetota > Borreliella)
Projected from a reference pathway through KEGG orthologs, so not all of it need apply to this organism.
Class: Metabolism > Metabolism of terpenoids and polyketides

## C5 isoprenoid biosynthesis, mevalonate pathway (module M00095, partly present)
(1) Acetyl-CoA <=> Acetoacetyl-CoA. 2 Acetyl-CoA <=> CoA + Acetoacetyl-CoA (R00238, EC 2.3.1.9). Catalysed by acetyl-CoA C-acetyltransferase: BAFK78_107.
(2) Acetoacetyl-CoA + Acetyl-CoA => (S)-3-Hydroxy-3-methylglutaryl-CoA. (S)-3-Hydroxy-3-methylglutaryl-CoA + CoA <=> Acetyl-CoA + H2O + Acetoacetyl-CoA (R01978, EC 2.3.3.10). Catalysed by hydroxymethylglutaryl-CoA synthase: BAFK78_692.
(3) (S)-3-Hydroxy-3-methylglutaryl-CoA => (R)-Mevalonate. Reaction R02082. No gene is listed for this step.
(4) (R)-Mevalonate => (R)-5-Phosphomevalonate. ATP + (R)-Mevalonate <=> ADP + (R)-5-Phosphomevalonate (R02245, EC 2.7.1.36). Catalysed by mevalonate kinase: mvk (BAFK78_697).
(5) (R)-5-Phosphomevalonate => (R)-5-Diphosphomevalonate. ATP + (R)-5-Phosphomevalonate <=> ADP + (R)-5-Diphosphomevalonate (R03245, EC 2.7.4.2). Catalysed by phosphomevalonate kinase: BAFK78_696.
(6) (R)-5-Diphosphomevalonate => Isopentenyl diphosphate. ATP + (R)-5-Diphosphomevalonate <=> ADP + Orthophosphate + Isopentenyl diphosphate + CO2 (R01121, EC 4.1.1.33). Catalysed by diphosphomevalonate decarboxylase: mvaD (BAFK78_695).
(7) Isopentenyl diphosphate <=> Dimethylallyl diphosphate (R01123, EC 5.3.3.2). Catalysed by isopentenyl-diphosphate Delta-isomerase: fni (BAFK78_693).

## Further reactions
- (S)-3-Hydroxy-3-methylglutaryl-CoA <=> (R)-Mevalonate. (R)-Mevalonate + CoA + 2 NAD+ <=> (S)-3-Hydroxy-3-methylglutaryl-CoA + 2 NADH + 2 H+ (R02081, EC 1.1.1.88). Catalysed by hydroxymethylglutaryl-CoA reductase: mvaA (BAFK78_694).
- trans,trans-Farnesyl diphosphate => di-trans,poly-cis-Undecaprenyl diphosphate. trans,trans-Farnesyl diphosphate + 8 Isopentenyl diphosphate <=> di-trans,poly-cis-Undecaprenyl diphosphate + 8 Diphosphate (R06447, EC 2.5.1.31). Catalysed by undecaprenyl diphosphate synthase: uppS (BAFK78_118).
- trans,trans-Farnesyl diphosphate => all-trans-Octaprenyl diphosphate. trans,trans-Farnesyl diphosphate + 5 Isopentenyl diphosphate <=> all-trans-Octaprenyl diphosphate + 5 Diphosphate (R09248, EC 2.5.1.90). Catalysed by octaprenyl-diphosphate synthase: BAFK78_309.
